metaCycRxns (SysBioChalmers/RAVEN): arachidonate biosynthesis V (8-detaturase, mammals)
Organism: an organism or community that the file does not name
6 reactions.

1. RXN-16094, EC 2.3.1.199
   Linoleoyl-CoA + Malonyl-CoA + H+ → CO2 + CoA + (11Z,14Z)-3-oxoeicosa-11,14-dienoyl-CoA(4-)

2. RXN-16095, EC 1.1.1.330
   (11Z,14Z)-3-oxoeicosa-11,14-dienoyl-CoA(4-) + NADPH + H+ → (3R)-hydroxy-(11Z,14Z)-eicosadienoyl-CoA + NADP
   Evidence: PMID 14004466

3. RXN-16096, EC 4.2.1.134
   (3R)-hydroxy-(11Z,14Z)-eicosadienoyl-CoA → (2E,11Z,14Z)-eicosatrienoyl-CoA + H2O

4. RXN-16097, EC 1.3.1.93
   (2E,11Z,14Z)-eicosatrienoyl-CoA + NADPH + H+ → (11Z,14Z)-Icosadienoyl-CoA + NADP

5. RXN-17105
   (11Z,14Z)-Icosadienoyl-CoA + 2 FERROCYTOCHROME-B5 + O2 + 2 H+ → 8,11,14-Icosatrienoyl-CoA + 2 Cytochromes-B-Oxidized + 2 H2O

6. RXN-16064, EC 1.14.19.44
   8,11,14-Icosatrienoyl-CoA + 2 FERROCYTOCHROME-B5 + O2 + 2 H+ → Arachidonyl-CoA + 2 Cytochromes-B-Oxidized + 2 H2O